One subsystem of AGORA2 Curtobacterium flaccumfaciens UCD AKU, a genome-scale metabolic model of Curtobacterium flaccumfaciens UCD AKU, version 2.01: 6 reactions and 7 genes.

- 2 H+ + Hydroxymethylglutaryl-CoA + 2 NADH → CoA + (R)-mevalonate + 2 NAD+ in the cytosol. Hydroxymethylglutaryl CoA reductase (ir) (EC 1.1.1.88), encoded by g.31863.CDS.763.
- ATP + (R)-mevalonate → (R)-5-phosphonatomevalonate(3-) + ADP + H+ in the cytosol. Mevalonate Kinase (ATP) Cytosol, encoded by g.31863.CDS.266 or g.31863.CDS.621.
- (R)-5-phosphonatomevalonate(3-) + ATP → (R)-5-Diphosphomevalonate + ADP in the cytosol. Phosphomevalonate Kinase, Cytosol, encoded by g.31863.CDS.517.
- (R)-5-Diphosphomevalonate + ATP → ADP + CO2 + Isopentenyl diphosphate + phosphate in the cytosol. Diphosphomevalonate Decarboxylase, Cytosol, encoded by g.31863.CDS.362.
- Isopentenyl diphosphate ⇌ Dimethylallyl diphosphate in the cytosol. Isopentenyl-Diphosphate D-Isomerase (EC 5.3.3.2), encoded by g.31863.CDS.2467.
- CoA + H+ + Hydroxymethylglutaryl-CoA ⇌ Acetoacetyl-CoA + Acetyl-CoA + H2O in the cytosol. Hydroxymethylglutaryl CoA synthase (EC 2.3.3.10), encoded by g.31863.CDS.408.

Genes: g.31863.CDS.362, g.31863.CDS.763, g.31863.CDS.408, g.31863.CDS.2467, g.31863.CDS.266, g.31863.CDS.621, g.31863.CDS.517

Subsystem: Squalene and cholesterol synthesis